Polyprenyl Metabolism in an organism or community that the file does not name
Subsystem of SRR9274945.asm1 (Gibbons-Lab/2021_microbiome_course_data), a genome-scale metabolic model of an organism or community that the file does not name. It holds 8 reactions and 3 genes.
The model file names no subsystems; reactions are grouped by the subsystem or pathway that their identifiers have in BiGG, VMH, KEGG or MetaCyc, so a group may be only a fragment of its pathway.

reaction | equation | compartment | EC | gene rule | PMID
HMEDS | 2-C-methyl-D-erythritol 2,4-cyclodiphosphate + 2 Reduced ferredoxin -> 2 Oxidized ferredoxin + H2O + Hmbpp c | cytosol | - | k141_20_32 | -
HMEDR | 2 H+ + Hmbpp c + Nicotinamide adenine dinucleotide - reduced -> H2O + Isopentenyl diphosphate + Nicotinamide adenine dinucleotide | cytosol | - | k141_20_146 | -
DCPDPS | Farnesyl diphosphate + 7 Isopentenyl diphosphate -> (E,E,E,E,E,E,E,Z,Z) Decaprenyl diphosphate + 7 Diphosphate | cytosol | - | - | -
UDPDPS2 | (E,E,E,E,E,E,E,Z,Z) Decaprenyl diphosphate + Isopentenyl diphosphate + H+ -> Diphosphate + Undecaprenyl diphosphate | cytosol | - | k141_20_35 | -
Decaprenyl synthase | Farnesyl diphosphate + 7 Isopentenyl diphosphate -> All trans Decaprenyl diphosphate + 7 Diphosphate | cytosol | 2.5.1.91 | k141_20_35 | -
Undecaprenyl-diphosphate synthase | All trans Decaprenyl diphosphate + Isopentenyl diphosphate + H+ -> Diphosphate + Undecaprenyl diphosphate | cytosol | - | k141_20_35 | -
IPDPUDCT | Geranylgeranyl diphosphate + 7 Isopentenyl diphosphate + H+ -> 7 Diphosphate + Undecaprenyl diphosphate | cytosol | - | k141_20_35 | -
2C-methyl-D-erythritol 2,4 cyclodiphosphate dehydratase | 2-C-methyl-D-erythritol 2,4-cyclodiphosphate + H+ -> 1-hydroxy-2-methyl-2-(E)-butenyl 4-diphosphate + H2O | cytosol | - | k141_20_32 | -

Genes: k141_20_35, k141_20_146, k141_20_32